Vitamin B6 metabolism in Streptococcus pneumoniae ST556
Subsystem of AGORA2 Streptococcus pneumoniae ST556, a genome-scale metabolic model of Streptococcus pneumoniae ST556, version 2.01. It holds 4 reactions and 5 genes.

reaction | equation | compartment | EC | gene rule | PMID
4HTHRS: 4-Hydroxy-L-threonine synthase | H2O + O-Phospho-4-hydroxy-L-threonine -> 4-Hydroxy-L-threonine + phosphate | cytosol | 4.2.3.1 | MYY_RS10405 | -
E4PD: Erythrose 4-phosphate dehydrogenase | D-Erythrose 4-phosphate + H2O + NAD+ <-> 4-Phospho-D-erythronate + 2 H+ + NADH | cytosol | 1.2.1.72 | 1130804.3.1972.peg | -
PLPS: Pyridoxine biosynthesis glutamine amidotransferase | Glyceraldehyde 3-phosphate + L-glutamine + D-ribulose 5-phosphate(2-) -> L-glutamate + 3 H2O + H+ + phosphate + Pyridoxal 5-phosphate | cytosol | 2.4.2.- | MYY_RS04235 or MYY_RS04230 | -
PYDXK: Pyridoxal Kinase | ATP + Pyridoxal -> ADP + H+ + Pyridoxal 5-phosphate | cytosol | 2.7.1.35 | 1130804.3.1554_12.peg | -